One subsystem of KBase model GCF_001412595.1, a genome-scale metabolic model of Massilia sp. WG5: 12 reactions and 12 genes.
The model file names no subsystems; reactions are grouped by the subsystem or pathway that their identifiers have in BiGG, VMH, KEGG or MetaCyc, so a group may be only a fragment of its pathway.

1. 2-Methyl-3-oxopropanoate:NAD+ oxidoreductase (CoA-propanoylating), EC 1.2.1.27
   NAD + CoA + 3-Oxo-2-methylpropanoate <-> NADH + CO2 + Propionyl-CoA  (cytosol)
   Genes: AM586_RS06190

2. propanoyl-CoA:oxaloacetate C-propanoyltransferase (thioester-hydrolysing, 1-carboxyethyl-forming), EC 2.3.3.5, 4.1.3.31
   H2O + Oxaloacetate + Propionyl-CoA -> CoA + H+ + 2-Methylcitrate  (cytosol)
   Genes: AM586_RS08970

3. 2-Hydroxybutane-1,2,3-tricarboxylate hydro-lyase, EC 4.2.1.79
   2-Methylcitrate <-> H2O + cis-2-Methylaconitate  (cytosol)
   Genes: AM586_RS08980

4. (2S,3R)-3-Hydroxybutane-1,2,3-tricarboxylate hydro-lyase, EC 4.2.1.99
   Methylisocitrate <-> H2O + cis-2-Methylaconitate  (cytosol)
   Genes: AM586_RS20850

5. propanoyl-CoA:formate C-propanoyltransferase, EC 2.3.1.-, 2.3.1.54
   CoA + 2-Oxobutyrate <-> Formate + Propionyl-CoA  (cytosol)
   Genes: AM586_RS08745

6. propanoyl-CoA:phosphate propanoyltransferase, EC 2.3.1.-, 2.3.1.222, 2.3.1.8
   Phosphate + Propionyl-CoA <-> CoA + Propionyl phosphate  (cytosol)
   Genes: AM586_RS09870

7. ATP:propanoate phosphotransferase, EC 2.7.2.1, 2.7.2.15
   ATP + Propionate <-> ADP + Propionyl phosphate  (cytosol)
   Genes: AM586_RS09875

8. Propanoate:CoA ligase (ADP-forming), EC 6.2.1.13
   ATP + CoA + Propionate <-> ADP + Phosphate + Propionyl-CoA  (cytosol)
   Genes: AM586_RS07040 and AM586_RS20100 and AM586_RS18320

9. (2S,3R)-3-hydroxybutane-1,2,3-tricarboxylate pyruvate-lyase (succinate-forming), EC 4.1.3.30
   Methylisocitrate <-> Pyruvate + Succinate  (cytosol)
   Genes: AM586_RS08965

10. glycerone-phosphate phosphate-lyase (methylglyoxal-forming), EC 4.2.3.3
   Glycerone-phosphate -> Phosphate + 2-Oxopropanal  (cytosol)
   Genes: AM586_RS23590

11. ATP:propanoate adenylyltransferase, EC 6.2.1.1, 6.2.1.17
   PPi + Propionyladenylate -> ATP + Propionate  (cytosol)
   Genes: AM586_RS07040 and AM586_RS20100 and AM586_RS18320

12. Propionyladenylate:CoA propionyltransferase, EC 6.2.1.1, 6.2.1.17
   CoA + Propionyladenylate -> AMP + H+ + Propionyl-CoA  (cytosol)
   Genes: AM586_RS07040 and AM586_RS20100 and AM586_RS18320

Subsystem: Propanoate metabolism